# Degradation of aromatic compounds - Campylobacter fetus subsp. fetus 82-40
KEGG pathway cff01220
Organism: Campylobacter fetus subsp. fetus 82-40 (Prokaryotes > Bacteria > Campylobacterota > Campylobacter)
The steps and any description are KEGG's general ones. This genome's genes are matched to them by orthology.
Class: Pathway map

[Reactions]
  2-Hydroxymuconate <=> gamma-Oxalocrotonate (R03966, EC 5.3.2.6). Catalysed by 4-oxalocrotonate tautomerase: CFF8240_0310, CFF8240_1472.
  2-Hydroxy-5-methyl-cis,cis-muconate <=> 2-Oxo-5-methyl-cis-muconate (R05389, EC 5.3.2.6). Catalysed by 4-oxalocrotonate tautomerase: CFF8240_0310, CFF8240_1472.
  Phenol => 4-Hydroxybenzoate. 4-Hydroxybenzoate <=> Phenol + CO2 (R01238, EC 4.1.1.61). Catalysed by flavin prenyltransferase: CFF8240_1662.
